AGORA2 Escherichia coli KTE126: O-glycan degradation
Organism: Escherichia coli KTE126
5 reactions and 3 genes.

reaction | equation | compartment | EC | gene rule | PMID
GD1b synthase | CMP-N-acetyl-beta-neuraminate(2-) + ganglioside GM1 ⇌ CMP + GD1b + H+ | cytosol | - | WP_000347214.1 or A1YC_RS15535 | -
GD2 synthase | N-Acetyl-D-galactosaminyl-1,4-beta-N-acetylneuraminyl-2,3-alpha-D- galactosyl-1,4-beta-D-glucosylceramide + CMP-N-acetyl-beta-neuraminate(2-) ⇌ CMP + GD2 + H+ | cytosol | - | A1YC_RS15535 or WP_000347214.1 | -
GQ1 synthase | CMP-N-acetyl-beta-neuraminate(2-) + GT1a ⇌ CMP + GQ1 + H+ | cytosol | - | A1YC_RS15535 or WP_000347214.1 | -
GT1b synthase | CMP-N-acetyl-beta-neuraminate(2-) + N-acetylneuraminosyl-D-galactosyl-N-acetyl-D-galactosaminyl-(N-acetylneuraminosyl)-D-galactosyl-D-glucosylceramide dianion ⇌ CMP + GT1b + H+ | cytosol | - | WP_000347214.1 or A1YC_RS15535 | -
Sialidase, Cytosol (Neu2) | GT1b + H2O → N-acetylneuraminate + GD1b | cytosol | - | WP_000871488.1 | -